Citrate cycle (TCA cycle) - Pseudomonas aeruginosa PA1
KEGG pathway paep00020
Organism: Pseudomonas aeruginosa PA1 (Prokaryotes > Bacteria > other Gammaproteobacteria > Pseudomonas)
The steps and any description are KEGG's general ones. This genome's genes are matched to them by orthology.
Class: Metabolism > Carbohydrate metabolism

Citrate cycle (TCA cycle, Krebs cycle) (module M00009, complete in this genome)
Step 1: Acetyl-CoA + Oxaloacetate <=> Citrate. Citrate + CoA <=> Acetyl-CoA + H2O + Oxaloacetate (R00351, EC 2.3.3.1, 2.3.3.5). Catalysed by citrate synthase: gltA (PA1S_18115); 2-methylcitrate synthase: PA1S_22675.
Step 2: Citrate <=> Isocitrate. Citrate <=> cis-Aconitate + H2O (R01325, EC 4.2.1.3). Catalysed by aconitate hydratase 2 / 2-methylisocitrate dehydratase: PA1S_17060; aconitate hydratase A / 2-methylisocitrate dehydratase: PA1S_18210. Then: Isocitrate <=> cis-Aconitate + H2O (R01900, EC 4.2.1.3). Catalysed by aconitate hydratase 2 / 2-methylisocitrate dehydratase: PA1S_17060; aconitate hydratase A / 2-methylisocitrate dehydratase: PA1S_18210. Alternatively: Citrate <=> Isocitrate (R01324, EC 4.2.1.3). Catalysed by aconitate hydratase 2 / 2-methylisocitrate dehydratase: PA1S_17060; aconitate hydratase A / 2-methylisocitrate dehydratase: PA1S_18210.
Step 3: Isocitrate => 2-Oxoglutarate. Isocitrate + NADP+ <=> Oxalosuccinate + NADPH + H+ (R01899, EC 1.1.1.42). Catalysed by isocitrate dehydrogenase: PA1S_12485, PA1S_12490. Then: Oxalosuccinate <=> 2-Oxoglutarate + CO2 (R00268, EC 1.1.1.42). Catalysed by isocitrate dehydrogenase: PA1S_12485, PA1S_12490. Alternatively: Isocitrate + NADP+ <=> 2-Oxoglutarate + CO2 + NADPH + H+ (R00267, EC 1.1.1.42). Catalysed by isocitrate dehydrogenase: PA1S_12485, PA1S_12490.
Step 4: 2-Oxoglutarate + Enzyme N6-(lipoyl)lysine => [Dihydrolipoyllysine-residue succinyltransferase] S-succinyldihydrolipoyllysine. 2-Oxoglutarate + Thiamin diphosphate <=> 3-Carboxy-1-hydroxypropyl-ThPP + CO2 (R00621, EC 1.2.4.2). Catalysed by 2-oxoglutarate dehydrogenase E1 component: PA1S_18090. Then: 3-Carboxy-1-hydroxypropyl-ThPP + Enzyme N6-(lipoyl)lysine <=> [Dihydrolipoyllysine-residue succinyltransferase] S-succinyldihydrolipoyllysine + Thiamin diphosphate (R03316, EC 1.2.4.2). Catalysed by 2-oxoglutarate dehydrogenase E1 component: PA1S_18090. Alternatively: 2-Oxoglutarate + Enzyme N6-(lipoyl)lysine <=> [Dihydrolipoyllysine-residue succinyltransferase] S-succinyldihydrolipoyllysine + CO2 (R01700, EC 1.2.4.2). Catalysed by 2-oxoglutarate dehydrogenase E1 component: PA1S_18090.
Step 5: [Dihydrolipoyllysine-residue succinyltransferase] S-succinyldihydrolipoyllysine <=> Succinyl-CoA + Enzyme N6-(dihydrolipoyl)lysine. Succinyl-CoA + Enzyme N6-(dihydrolipoyl)lysine <=> CoA + [Dihydrolipoyllysine-residue succinyltransferase] S-succinyldihydrolipoyllysine (R02570, EC 2.3.1.61). Catalysed by 2-oxoglutarate dehydrogenase E2 component (dihydrolipoamide succinyltransferase): PA1S_18085.
Step 6: Enzyme N6-(dihydrolipoyl)lysine <=> Enzyme N6-(lipoyl)lysine. Enzyme N6-(dihydrolipoyl)lysine + NAD+ <=> Enzyme N6-(lipoyl)lysine + NADH + H+ (R07618, EC 1.8.1.4). Catalysed by dihydrolipoyl dehydrogenase: PA1S_14370, PA1S_18080, PA1S_26250.
Step 7: Succinyl-CoA <=> Succinate. ATP + Succinate + CoA <=> ADP + Orthophosphate + Succinyl-CoA (R00405, EC 6.2.1.5). Catalysed by succinyl-CoA synthetase alpha subunit: PA1S_18070; succinyl-CoA synthetase beta subunit: sucC (PA1S_18075). Alternatively: Succinyl-CoA + Acetate <=> Acetyl-CoA + Succinate (R10343, EC 2.8.3.18). Catalysed by succinyl-CoA:acetate CoA-transferase: PA1S_29415.
Step 8: Succinate <=> Fumarate. Quinone + Succinate <=> Hydroquinone + Fumarate (R02164, EC 1.3.5.1). Catalysed by succinate dehydrogenase flavoprotein subunit: sdhA (PA1S_18100); succinate dehydrogenase iron-sulfur subunit: sdhB (PA1S_18095); succinate dehydrogenase cytochrome b subunit: PA1S_18110; succinate dehydrogenase membrane anchor subunit: PA1S_18105.
Step 9: Fumarate <=> (S)-Malate. (S)-Malate <=> Fumarate + H2O (R01082, EC 4.2.1.2). Catalysed by fumarate hydratase, class I: PA1S_23555; fumarate hydratase, class II: PA1S_22175, aspA (PA1S_24250).
Step 10: (S)-Malate => Oxaloacetate. (S)-Malate + Quinone <=> Oxaloacetate + Hydroquinone (R00361, EC 1.1.5.4). Catalysed by malate dehydrogenase (quinone): PA1S_08055, PA1S_25155.

Pyruvate oxidation, pyruvate => acetyl-CoA (module M00307, complete in this genome)
Step 1: Pyruvate + Thiamin diphosphate => 2-(alpha-Hydroxyethyl)thiamine diphosphate. Pyruvate + Thiamin diphosphate <=> 2-(alpha-Hydroxyethyl)thiamine diphosphate + CO2 (R00014, EC 1.2.4.1). Catalysed by pyruvate dehydrogenase E1 component: aceE (PA1S_27195).
Step 2: 2-(alpha-Hydroxyethyl)thiamine diphosphate + Enzyme N6-(lipoyl)lysine <=> [Dihydrolipoyllysine-residue acetyltransferase] S-acetyldihydrolipoyllysine + Thiamin diphosphate (R03270, EC 1.2.4.1). Catalysed by pyruvate dehydrogenase E1 component: aceE.
Step 3: [Dihydrolipoyllysine-residue acetyltransferase] S-acetyldihydrolipoyllysine <=> Acetyl-CoA + Enzyme N6-(dihydrolipoyl)lysine. Acetyl-CoA + Enzyme N6-(dihydrolipoyl)lysine <=> CoA + [Dihydrolipoyllysine-residue acetyltransferase] S-acetyldihydrolipoyllysine (R02569, EC 2.3.1.12). Catalysed by pyruvate dehydrogenase E2 component (dihydrolipoyllysine-residue acetyltransferase): PA1S_04060, PA1S_27200.
- Alternative to steps 1-3: Pyruvate => Acetyl-CoA. Pyruvate + CoA + NAD+ <=> Acetyl-CoA + CO2 + NADH + H+ (R00209, EC 1.2.1.104). Catalysed by pyruvate dehydrogenase E1 component: aceE; dihydrolipoyl dehydrogenase: PA1S_14370, PA1S_18080, PA1S_26250; pyruvate dehydrogenase E2 component (dihydrolipoyllysine-residue acetyltransferase): PA1S_04060, PA1S_27200.
Step 4: Enzyme N6-(dihydrolipoyl)lysine <=> Enzyme N6-(lipoyl)lysine. Reaction R07618 (PA1S_14370, PA1S_18080, PA1S_26250), as in step 6 of module M00009.

Further reactions
- Oxaloacetate => Phosphoenolpyruvate. ATP + Oxaloacetate <=> ADP + Phosphoenolpyruvate + CO2 (R00341, EC 4.1.1.49). Catalysed by phosphoenolpyruvate carboxykinase (ATP): PA1S_28105.
- Pyruvate => Oxaloacetate. ATP + Pyruvate + HCO3- <=> ADP + Orthophosphate + Oxaloacetate (R00344, EC 6.4.1.1). Catalysed by pyruvate carboxylase subunit A: PA1S_29360; pyruvate carboxylase subunit B: PA1S_29355.

Modules complete in this genome
- Citrate cycle, first carbon oxidation, oxaloacetate => 2-oxoglutarate (M00010)
- Citrate cycle, second carbon oxidation, 2-oxoglutarate => oxaloacetate (M00011)
- Gluconeogenesis, oxaloacetate => fructose-6P (M00003)
- Citrate cycle (TCA cycle, Krebs cycle) (M00009)
- Pyruvate oxidation, pyruvate => acetyl-CoA (M00307)
- Methylcitrate cycle (M00982)
